PEP-dependent transporter in an organism or community that the file does not name
Subsystem of SRR9220014.asm1 (Gibbons-Lab/2021_microbiome_course_data), a genome-scale metabolic model of an organism or community that the file does not name. It holds 5 reactions and 12 genes.
The model file names no subsystems; reactions are grouped by the subsystem or pathway that their identifiers have in BiGG, VMH, KEGG or MetaCyc, so a group may be only a fragment of its pathway.

1. CELLBpts_2
   Cellobiose [extracellular space] + 2 H+ [cytosol] + Phosphoenolpyruvate [cytosol] → Cellobiose 6 phosphate C12H21O14P [cytosol] + Pyruvate [cytosol]
   Genes: k141_629_233 or (k141_629_232 and k141_629_233) or (k141_629_232 and k141_629_233 and k141_629_234)

2. DACHpts
   Diacetylchitobiose [extracellular space] + Phosphoenolpyruvate [cytosol] → Diacetylchitobiose-6-phosphate [cytosol] + Pyruvate [cytosol]
   Genes: k141_629_233 and k141_629_234

3. GLCADpts
   Alpha D-glucose [extracellular space] + Phosphoenolpyruvate [cytosol] → Alpha-D-glucose 6 phosphate [cytosol] + Pyruvate [cytosol]
   Genes: k141_2036_74 or k141_63_49 or (k141_1188_143 and k141_2036_74) or (k141_1188_143 and k141_629_349)

4. D-sorbitol transport via PEP:Pyr PTS (SBTpts)
   Phosphoenolpyruvate [cytosol] + D-Sorbitol [extracellular space] → Pyruvate [cytosol] + D-Sorbitol 6-phosphate [cytosol]
   Genes: k141_1188_142 or (k141_1971_46 and k141_1971_47) or (k141_1971_45 and k141_1971_46 and k141_1971_47)

5. TGTpts
   Phosphoenolpyruvate [cytosol] + Tagatose [extracellular space] → Pyruvate [cytosol] + D-Tagatose 6-phosphate [cytosol]
   Genes: k141_1622_83

Genes: k141_629_233, k141_629_232, k141_629_234, k141_2036_74, k141_63_49, k141_1188_143, k141_629_349, k141_1188_142, k141_1971_46, k141_1971_47, k141_1971_45, k141_1622_83